One subsystem of blankName (QuantitativeBiology/ai-hackathon-humangem), a genome-scale metabolic model of Homo sapiens: 18 reactions and 15 genes.

1. acetyl-CoA:acetoacetyl-CoA C-acetyltransferase (thioester-hydrolysing, carboxymethyl-forming), EC 2.3.3.10
   acetoacetyl-CoA + acetyl-CoA + H2O => CoA + H+ + HMG-CoA  (mitochondria)
   Genes: HMGCS2
   Evidence: PMID 11479731, 11087424, 11108725, 1358203, 7893153

2. (2E,6E)-farnesyl-diphosphate:isopentenyl-diphosphate farnesyltranstransferase (adding 7 isopentenyl units), EC 2.5.1.91
   farnesyl-PP + 7 isopentenyl-pPP => all-trans-decaprenyl-diphosphate + 7 PPi  (cytosol)
   Genes: PDSS1 or PDSS2

3. solanesyl-diphosphate:4-hydroxybenzoate nonaprenyltransferase, EC 2.5.1.39
   4-hydroxybenzoate + all-trans-decaprenyl-diphosphate => 3-decaprenyl-4-hydroxybenzoate + PPi  (mitochondria)
   Genes: COQ2

4. MAR06904, EC 1.14.13.-
   3-decaprenyl-4-hydroxybenzoate + H+ + NADPH + O2 => 3,4-dihydroxy-5-all-trans-decaprenylbenzoate + H2O + NADP+  (mitochondria)
   Genes: COQ6

5. MAR06905, EC 2.1.1.114
   3,4-dihydroxy-5-all-trans-decaprenylbenzoate + SAM => 3-methoxy-4-hydroxy-5-all-trans-decaprenylbenzoate + H+ + SAH  (mitochondria)
   Genes: COQ3

6. MAR06906, EC 4.1.1.-
   3-methoxy-4-hydroxy-5-all-trans-decaprenylbenzoate + H+ => 2-methoxy-6-(all-trans-decaprenyl)phenol + CO2  (mitochondria)

7. MAR06907, EC 1.14.13.-
   2-methoxy-6-(all-trans-decaprenyl)phenol + H+ + NADPH + O2 => 2-methoxy-6-all trans-decaprenyl-2-methoxy-1,4-benzoquinol + H2O + NADP+  (mitochondria)
   Genes: COQ6

8. MAR06908, EC 2.1.1.201
   2-methoxy-6-all trans-decaprenyl-2-methoxy-1,4-benzoquinol + SAM => 6-methoxy-3-methyl-2-all-trans-decaprenyl-1,4-benzoquinol + H+ + SAH  (mitochondria)
   Genes: COQ5

9. MAR06909, EC 1.14.-.-
   6-methoxy-3-methyl-2-all-trans-decaprenyl-1,4-benzoquinol + H+ + NADPH + O2 => 3-demethylubiquinol-10 + H2O + NADP+  (mitochondria)
   Genes: COQ7

10. MAR06910, EC 2.1.1.64
   3-demethylubiquinol-10 + SAM => H+ + SAH + ubiquinol  (mitochondria)
   Genes: COQ3

11. S-(2E,6E)-farnesyl-L-cysteine oxidase, EC 1.8.3.5, 1.8.3.6
   farnesylcysteine + H2O + O2 => 2-trans,6-trans-farnesal + cysteine + H2O2  (cytosol)
   Genes: PCYOX1

12. MAR07165
   [protein] + cysteine => [protein]-L-cysteine + H2O  (cytosol)

13. farnesyl-diphosphate:protein-cysteine farnesyltransferase, EC 2.5.1.58
   [protein]-L-cysteine + farnesyl-PP => PPi + S-farnesyl-protein  (cytosol)
   Genes: FNTA and FNTB

14. CAAX protease, EC 3.4.22.-
   H2O + S-farnesyl-protein => [protein C terminal]-S-farnesyl-L-cysteine + protein N terminal  (cytosol)
   Genes: ZMPSTE24

15. S-Adenosyl-L-methionine:protein-C-terminal-S-farnesyl-L-cysteine O-methyltransferase, EC 2.1.1.100
   [protein C terminal]-S-farnesyl-L-cysteine + SAM => [protein C terminal]-S-farnesyl-L-cysteine-methyl ester + SAH  (cytosol)
   Genes: ICMT

16. MAR07169
   [protein C terminal]-S-farnesyl-L-cysteine-methyl ester + H2O => protein C terminal + S-[(2E,6E)-farnesyl]-L-cysteine methyl ester  (cytosol)

17. NADH:phylloquinone oxidoreductase, EC 1.6.5.2
   H+ + NADH + phylloquinone => NAD+ + phylloquinol  (cytosol)
   Genes: NQO1

18. MAR20098, EC 2.5.1.87
   farnesyl-PP + 5 isopentenyl-pPP => 5 PPi + dehydrodolichol-diphosphate  (endoplasmic reticulum)
   Genes: DHDDS

Subsystem: Terpenoid backbone biosynthesis